Pathway: D-Amino acid metabolism - Pseudomonas putida GB-1
KEGG pathway ppg00470
Organism: Pseudomonas putida GB-1 (Prokaryotes > Bacteria > other Gammaproteobacteria > Pseudomonas)
Projected from a reference pathway through KEGG orthologs, so not all of it need apply to this organism.
Class: Metabolism > Metabolism of other amino acids

Hydroxyproline degradation, trans-4-hydroxy-L-proline => 2-oxoglutarate (module M00948, complete in this genome)
1. Hydroxyproline <=> cis-4-Hydroxy-D-proline (R03296, EC 5.1.1.8). Catalysed by 4-hydroxyproline epimerase: PputGB1_4133.
2. cis-4-Hydroxy-D-proline => 1-Pyrroline-4-hydroxy-2-carboxylate. cis-4-Hydroxy-D-proline + Acceptor <=> 1-Pyrroline-4-hydroxy-2-carboxylate + Reduced acceptor (R11428, EC 1.5.99.-). Catalysed by D-hydroxyproline dehydrogenase: PputGB1_4136.
3. 1-Pyrroline-4-hydroxy-2-carboxylate => 2,5-Dioxopentanoate. 1-Pyrroline-4-hydroxy-2-carboxylate + H2O <=> 2,5-Dioxopentanoate + Ammonia (R02280, EC 3.5.4.22). Catalysed by 1-pyrroline-4-hydroxy-2-carboxylate deaminase: PputGB1_3970, PputGB1_4134.
4. 2,5-Dioxopentanoate => 2-Oxoglutarate. 2,5-Dioxopentanoate + NADP+ + H2O <=> 2-Oxoglutarate + NADPH + H+ (R00264, EC 1.2.1.26). Catalysed by 2,5-dioxopentanoate dehydrogenase: PputGB1_2314, PputGB1_4135, PputGB1_3253.

Further reactions
D-Arginine => 5-Guanidino-2-oxopentanoate. D-Arginine + Acceptor + H2O <=> 5-Guanidino-2-oxopentanoate + Ammonia + Reduced acceptor (R11018, EC 1.4.99.6). Catalysed by D-arginine dehydrogenase: PputGB1_1877.
L-Arginine <=> D-Arginine (R00567, EC 5.1.1.10). Catalysed by amino-acid racemase: PputGB1_2184.
L-Alanine <=> D-Alanine (R00401, EC 5.1.1.1). Catalysed by alanine racemase: PputGB1_5321.
D-Alanine => D-Alanyl-D-alanine. ATP + 2 D-Alanine <=> ADP + Orthophosphate + D-Alanyl-D-alanine (R01150, EC 6.3.2.4). Catalysed by D-alanine-D-alanine ligase: PputGB1_4510.
L-Glutamine <=> D-Glutamine (R00579, EC 5.1.1.10). Catalysed by amino-acid racemase: PputGB1_2184.
D-Glutamine => D-Glutamate. D-Glutamine + H2O <=> D-Glutamate + Ammonia (R01579, EC 3.5.1.38). Catalysed by glutamin-(asparagin-)ase: PputGB1_3493.
D-Glutamate => UDP-N-acetylmuramoyl-L-alanyl-D-glutamate. ATP + UDP-N-acetylmuramoyl-L-alanine + D-Glutamate <=> ADP + Orthophosphate + UDP-N-acetylmuramoyl-L-alanyl-D-glutamate (R02783, EC 6.3.2.9). Catalysed by UDP-N-acetylmuramoylalanine--D-glutamate ligase: PputGB1_4514.
L-Glutamate <=> D-Glutamate (R00260, EC 5.1.1.3). Catalysed by glutamate racemase: PputGB1_5418, PputGB1_0777.
L-Serine <=> D-Serine (R00589, EC 5.1.1.10). Catalysed by amino-acid racemase: PputGB1_2184.
D-Serine <=> Pyruvate. D-Serine <=> Pyruvate + Ammonia (R00221, EC 4.3.1.18). Catalysed by D-serine dehydratase: PputGB1_3112.
L-Ornithine <=> D-Ornithine (R00672, EC 5.1.1.10). Catalysed by amino-acid racemase: PputGB1_2184.
D-Phenylalanine => Phenylpyruvate. D-Phenylalanine + H2O + Quinone <=> Phenylpyruvate + Ammonia + Hydroquinone (R01374, EC 1.4.5.1). Catalysed by D-amino-acid dehydrogenase: PputGB1_5322, PputGB1_3877.
L-Cysteine <=> D-Cysteine (R00903, EC 5.1.1.10). Catalysed by amino-acid racemase: PputGB1_2184.
LL-2,6-Diaminoheptanedioate <=> meso-2,6-Diaminoheptanedioate (R02735, EC 5.1.1.7). Catalysed by diaminopimelate epimerase: PputGB1_5289.
meso-2,6-Diaminoheptanedioate => L-Lysine. meso-2,6-Diaminoheptanedioate <=> L-Lysine + CO2 (R00451, EC 4.1.1.20). Catalysed by diaminopimelate decarboxylase: PputGB1_5288, PputGB1_1588.
L-Lysine <=> D-Lysine (R00460, EC 5.1.1.10). Catalysed by amino-acid racemase: PputGB1_2184.

Modules complete in this genome
Hydroxyproline degradation, trans-4-hydroxy-L-proline => 2-oxoglutarate (M00948)
